# De Novo Triacylglycerol Biosynthesis TG(8:0/i-22:0/i-16:0) (SMP0037828, PW038731)

Organism: Homo sapiens
Category: Metabolic

## Description
A triglyceride (TG, triacylglycerol, TAG, or triacylglyceride) is an ester derived from glycerol and three fatty acids. Triglycerides are the main constituents of body fat in humans and other animals, as well as vegetable fat. They are also present in the blood to enable the bidirectional transference of adipose fat and blood glucose from the liver, and are a major component of human skin oils. (Wikipedia) De novo biosynthesis of triglycerides is also known as the phosphatidic acid pathway, and it is mainly associated with the liver and adipose tissue. All membrane-localized enzymes are coloured dark green in the image. First, dihydroxyacetone phosphate (or glycerone phosphate) from glycolysis is used by the cytosolic enzyme glycerol-3-phosphate dehydrogenase [NAD(+)] to synthesize sn-glycerol 3-phosphate. Second, the mitochondrial outer membrane enzyme glycerol-3-phosphate acyltransferase esterifies an acyl-group to the sn-1 position of sn-glycerol 3-phosphate to form 1-acyl-sn-glycerol 3-phosphate (lysophosphatidic acid or LPA). The next three steps are localized to the endoplasmic reticulum membrane. The enzyme 1-acyl-sn-glycerol-3-phosphate acyltransferase converts LPA into phosphatidic acid (1,2-diacyl-sn-glycerol 3-phosphate) by esterifying an acyl-group to the sn-2 position of the glycerol backbone. Next, magnesium-dependent phosphatidate phosphatase catalyzes the conversion of phosphatidic acid into diacylglycerol. Last, the enzyme diacylglycerol O-acyltransferase synthesizes triacylglycerol from diacylglycerol and a fatty acyl-CoA.

## Reactions and transport
1. NADH + Dihydroxyacetone phosphate + Hydrogen Ion => NAD + Glycerol 3-phosphate; enzyme: Glycerol-3-phosphate dehydrogenase [NAD(+)], cytoplasmic (GPD1)
2. Octanoyl-CoA + Glycerol 3-phosphate => Coenzyme A + LPA(8:0/0:0); enzyme: Glycerol-3-phosphate acyltransferase 1, mitochondrial (GPAM)
3. LPA(8:0/0:0) + Isodocosanoyl-CoA => Coenzyme A + PA(8:0/i-22:0); enzyme: 1-acyl-sn-glycerol-3-phosphate acyltransferase alpha (AGPAT1)
4. Water + PA(8:0/i-22:0) => DG(8:0/i-22:0/0:0) + Phosphate; enzyme: Phosphatidate phosphatase LPIN1 (LPIN1)
5. Isohexadecanoyl-CoA + DG(8:0/i-22:0/0:0) => Coenzyme A + TG(8:0/i-22:0/i-16:0); enzyme: Diacylglycerol O-acyltransferase 1 (DGAT1)

## Linked pathways
Glycolysis via Dihydroxyacetone phosphate

## Proteins
Glycerol-3-phosphate acyltransferase 1, mitochondrial (GPAM, Q9HCL2); Glycerol-3-phosphate dehydrogenase [NAD(+)], cytoplasmic (GPD1, P21695); 1-acyl-sn-glycerol-3-phosphate acyltransferase alpha (AGPAT1, Q99943); Diacylglycerol O-acyltransferase 1 (DGAT1, O75907); Phosphatidate phosphatase LPIN1 (LPIN1, Q14693)

## Metabolites
Coenzyme A; DG(8:0/i-22:0/0:0); Dihydroxyacetone phosphate; Glycerol 3-phosphate; Hydrogen Ion; Isodocosanoyl-CoA; Isohexadecanoyl-CoA; LPA(8:0/0:0); NAD; NADH; Octanoyl-CoA; PA(8:0/i-22:0); Phosphate; TG(8:0/i-22:0/i-16:0); Water

## References
PMID 18238778, PMID 21873652, PMID 16214399, PMID 8944226, PMID 24549054, PMID 7772607, PMID 14702039, PMID 17974005